One subsystem of AGORA 1.03 Burkholderia cepacia GG4, a genome-scale metabolic model of Burkholderia cepacia GG4: 9 reactions and 9 genes.

reaction | equation | compartment | EC | gene rule | PMID
Ferrochelatase, Cytosol | Fe2+ + Protoporphyrin -> 2 H+ + Protoheme | cytosol | - | g.23290.CDS.2369 | -
Heme O synthase | Farnesyl diphosphate + H2O + Protoheme -> Heme O + Diphosphate | cytosol | 2.5.1.- | g.23290.CDS.163 | -
glutamate-1-semialdehyde aminotransferase | L-Glutamate 1-semialdehyde <-> 5-Amino-4-oxopentanoate | cytosol | 5.4.3.8 | g.23290.CDS.2423 | -
Porphobilinogen Synthase | 2 5-Amino-4-oxopentanoate -> 2 H2O + H+ + Porphobilinogen | cytosol | 4.2.1.24 | g.23290.CDS.3031 | -
Hydroxymethylbilane Synthase | H2O + 4 Porphobilinogen -> Hydroxymethylbilane + 4 Ammonium | cytosol | 2.5.1.61, 4.3.1.8 | g.23290.CDS.1030 | -
Uroporphyrinogen-Iii Synthase | Hydroxymethylbilane -> H2O + Uroporphyrinogen III | cytosol | 4.2.1.75 | g.23290.CDS.1601 or g.23290.CDS.5456 | -
Uroporphyrinogen Decarboxylase (Uroporphyrinogen Iii) | 4 H+ + Uroporphyrinogen III -> 4 CO2 + Coproporphyrinogen III | cytosol | 4.1.1.37 | g.23290.CDS.753 | -
Coproporphyrinogen Oxidase (O2 Required) | Coproporphyrinogen III + 2 H+ + O2 -> 2 CO2 + 2 H2O + Protoporphyrinogen IX | cytosol | 1.3.3.3 | g.23290.CDS.1850 | -
uroporphyrinogen decarboxylase (uroporphyrinogen I) | UroporphyrinogenI + 4 H+ -> 4 CO2 + Coproporphyrinogen I | cytosol | - | g.23290.CDS.753 | -

Genes: g.23290.CDS.1850, g.23290.CDS.2369, g.23290.CDS.2423, g.23290.CDS.163, g.23290.CDS.1030, g.23290.CDS.3031, g.23290.CDS.1601, g.23290.CDS.5456, g.23290.CDS.753

Subsystem: Heme synthesis